BiGGr 562_17622: Methionine Metabolism
Organism: Escherichia coli (genome 562.17622)
14 reactions and 10 genes.
The model file names no subsystems; reactions are grouped by the subsystem or pathway that their identifiers have in BiGG, VMH, KEGG or MetaCyc, so a group may be only a fragment of its pathway.

- L-homoserine + succinyl-CoA(5-) → coenzyme A(4-) + O-succinyl-L-homoserinate(1-) in the cytosol. homoserine O-succinyltransferase (EC 2.3.1.46), encoded by EPDCJKAB_04414.
- acetyl-CoA(4-) + L-methionine ⇌ N-acetyl-L-methionine(1-) + coenzyme A(4-) + hydron in the cytosol. L-amino acid N-acyltransferase, encoded by EPDCJKAB_02361.
- L-cysteine zwitterion + O-succinyl-L-homoserinate(1-) → L-cystathionine + hydron + succinate(2-) in the cytosol. O-succinylhomoserine lyase (L-cysteine) (EC 2.5.1.48), encoded by EPDCJKAB_04491.
- L-cystathionine + H2O → L-homocysteine zwitterion + ammonium + pyruvate in the cytosol. cystathionine b-lyase (EC 4.4.1.8), encoded by EPDCJKAB_00718 or EPDCJKAB_02247.
- (S)-S-adenosyl-L-methionine + L-homocysteine zwitterion → S-adenosyl-L-homocysteine zwitterion + hydron + L-methionine in the cytosol. homocysteine S-methyltransferase (EC 2.1.1, 2.1.1.10), encoded by EPDCJKAB_04878.
- S-adenosyl-L-homocysteine zwitterion + H2O → adenine + S-(5-deoxy-D-ribos-5-yl)-L-homocysteine in the cytosol. S-adenosylhomocysteine nucleosidase (EC 3.2.2.9), encoded by EPDCJKAB_03748.
- S-(5-deoxy-D-ribos-5-yl)-L-homocysteine → (S)-4,5-dihydroxypentane-2,3-dione + L-homocysteine zwitterion in the cytosol. S-ribosylhomocysteine cleavage enzyme (EC 4.4.1.21), encoded by EPDCJKAB_01164.
- (S)-4,5-dihydroxypentane-2,3-dione → (2R,4S)-2-methyl-2,4-dihydroxydihydrofuran-3-one in the cytosol. 4,5-dihydroxy-2,3-pentanedione cyclization (spontaneous), spontaneous (no gene).
- H2O + (2R,4S)-2-methyl-2,4-dihydroxydihydrofuran-3-one → (2R,4S)-2-methyltetrahydrofuran-2,3,3,4-tetrol in the cytosol. (2R,4S)-2-methyl-2,3,3,4-tetrahydroxytetrahydrofuran synthesis (spontaneous), spontaneous (no gene).
- ATP(4-) + (S)-4,5-dihydroxypentane-2,3-dione → ADP(3-) + (2S)-2-hydroxy-3,4-diketopentyl phosphate(2-) + hydron in the cytosol. autoinducer-2 kinase, encoded by GAP.
- L-homocysteine zwitterion + S-methyl-L-methionine → hydron + 2 L-methionine in the cytosol. Homocysteine Methyltransferase (EC 2.1.1.10), encoded by EPDCJKAB_04878.
- ATP(4-) + H2O + L-methionine → (S)-S-adenosyl-L-methionine + phosphate + diphosphate(3-) in the cytosol. methionine adenosyltransferase (EC 2.5.1.6), encoded by EPDCJKAB_00890.
- hydrogen peroxide + L-methionine → H2O + L-methionine (S)-S-oxide in the cytosol. methionine oxidation (spontaneous), spontaneous (no gene).
- hydrogen peroxide + L-methionine → H2O + L-methionine (R)-S-oxide in the cytosol. methionine oxidation 2 (spontaneous), spontaneous (no gene).

Genes: EPDCJKAB_04878, EPDCJKAB_04414, EPDCJKAB_01164, EPDCJKAB_00890, EPDCJKAB_03748, EPDCJKAB_00718, EPDCJKAB_02247, EPDCJKAB_04491, EPDCJKAB_02361, GAP